A KEGG organism pathway
Organism: Bacillus cereus 03BB102 (Prokaryotes > Bacteria > Bacilli > Bacillus)
The steps and any description are KEGG's general ones. This genome's genes are matched to them by orthology.

## Reaction sequence 1 (genes listed for only part of it)
(1) L-Glutamate => 4-Aminobutanoate. Reaction R00261. No gene is listed for this step.
(2) 4-Aminobutanoate <=> Succinate semialdehyde. 4-Aminobutanoate + 2-Oxoglutarate <=> Succinate semialdehyde + L-Glutamate (R01648, EC 2.6.1.19). Catalysed by 4-aminobutyrate aminotransferase / (S)-3-amino-2-methylpropionate transaminase / 5-aminovalerate transaminase: gabT (BCA_0398).
(3) Succinate semialdehyde => Succinate. Succinate semialdehyde + NAD+ + H2O <=> Succinate + NADH + H+ (R00713, EC 1.2.1.16). Catalysed by succinate-semialdehyde dehydrogenase / glutarate-semialdehyde dehydrogenase: gabD (BCA_0400). Alternatively: Succinate semialdehyde + NADP+ + H2O <=> Succinate + NADPH + H+ (R00714, EC 1.2.1.16, 1.2.1.79). Catalysed by succinate-semialdehyde dehydrogenase / glutarate-semialdehyde dehydrogenase: gabD.

## Further reactions
- L-Glutamate <=> Ammonia + 2-Oxoglutarate. L-Glutamate + NAD+ + H2O <=> 2-Oxoglutarate + Ammonia + NADH + H+ (R00243, EC 1.4.1.2). Catalysed by glutamate dehydrogenase: gudB (BCA_1550).
- L-Glutamate <=> Ammonia + 2-Oxoglutarate. L-Glutamate + NADP+ + H2O <=> 2-Oxoglutarate + Ammonia + NADPH + H+ (R00248, EC 1.4.1.13). Catalysed by glutamate synthase (NADPH) large chain: BCA_0549.
- L-Glutamine + 2-Oxoglutarate => L-Glutamate. 2 L-Glutamate + NADP+ <=> L-Glutamine + 2-Oxoglutarate + NADPH + H+ (R00114, EC 1.4.1.13). Catalysed by glutamate synthase (NADPH) large chain: BCA_0549.
- L-Glutamate => L-Glutamine. ATP + L-Glutamate + Ammonia <=> ADP + Orthophosphate + L-Glutamine (R00253, EC 6.3.1.2). Catalysed by glutamine synthetase: glnA (BCA_3794).
- L-Glutamine => Ammonia + L-Glutamate. L-Glutamine + H2O <=> L-Glutamate + Ammonia (R00256, EC 3.5.1.2, 6.3.5.5). Catalysed by glutaminase: glsA1 (BCA_0519); carbamoyl-phosphate synthase large subunit: carB (BCA_3987); carbamoyl-phosphate synthase small subunit: BCA_3988; phosphoribosylformylglycinamidine synthase subunit PurQ / glutaminase: purQ (BCA_0367).
- L-Glutamine => Carbamoyl phosphate. 2 ATP + L-Glutamine + HCO3- + H2O <=> 2 ADP + Orthophosphate + L-Glutamate + Carbamoyl phosphate (R00575, EC 6.3.5.5). Catalysed by carbamoyl-phosphate synthase large subunit: carB; carbamoyl-phosphate synthase small subunit: BCA_3988.
- 2-Oxoglutaramate => 2-Oxoglutarate. 2-Oxoglutaramate + H2O <=> 2-Oxoglutarate + Ammonia (R00269, EC 3.5.1.3). Catalysed by omega-amidase: BCA_4146.
- L-Glutamine => D-Glucosamine 6-phosphate. L-Glutamine + D-Fructose 6-phosphate <=> L-Glutamate + D-Glucosamine 6-phosphate (R00768, EC 2.6.1.16). Catalysed by glutamine---fructose-6-phosphate transaminase (isomerizing): glmS (BCA_0201).
- L-Glutamine => 5-Phosphoribosylamine. 5-Phosphoribosylamine + Diphosphate + L-Glutamate <=> L-Glutamine + 5-Phospho-alpha-D-ribose 1-diphosphate + H2O (R01072, EC 2.4.2.14). Catalysed by amidophosphoribosyltransferase: purF (BCA_0369).
- (S)-1-Pyrroline-5-carboxylate <=> L-Glutamate. (S)-1-Pyrroline-5-carboxylate + NAD+ + 2 H2O <=> L-Glutamate + NADH + H+ (R00707, EC 1.2.1.88). Catalysed by 1-pyrroline-5-carboxylate dehydrogenase: BCA_0382.
- (S)-1-Pyrroline-5-carboxylate <=> L-Glutamate. (S)-1-Pyrroline-5-carboxylate + NADP+ + 2 H2O <=> L-Glutamate + NADPH + H+ (R00708, EC 1.2.1.88). Catalysed by 1-pyrroline-5-carboxylate dehydrogenase: BCA_0382.
- Pyruvate => L-Alanine. L-Alanine + NAD+ + H2O <=> Pyruvate + Ammonia + NADH + H+ (R00396, EC 1.4.1.1). Catalysed by alanine dehydrogenase: ald2 (BCA_4739), ald1 (BCA_0625).
- 2-Oxosuccinamate => Oxaloacetate. 2-Oxosuccinamate + H2O <=> Oxaloacetate + Ammonia (R00348, EC 3.5.1.3). Catalysed by omega-amidase: BCA_4146.
- L-Aspartate <=> Oxaloacetate. L-Aspartate + 2-Oxoglutarate <=> Oxaloacetate + L-Glutamate (R00355, EC 2.6.1.1). Catalysed by aspartate aminotransferase: aspB (BCA_1604).
- L-Aspartate => Oxaloacetate. L-Aspartate + H2O + Oxygen <=> Oxaloacetate + Ammonia + Hydrogen peroxide (R00357, EC 1.4.3.16). Catalysed by L-aspartate oxidase: nadB (BCA_4542).
- L-Aspartate => L-Asparagine. ATP + L-Aspartate + Ammonia <=> AMP + Diphosphate + L-Asparagine (R00483, EC 6.3.1.1). Catalysed by aspartate--ammonia ligase: asnA (BCA_1814).
- L-Asparagine => L-Aspartate. L-Asparagine + H2O <=> L-Aspartate + Ammonia (R00485, EC 3.5.1.1). Catalysed by L-asparaginase: BCA_1555.
- L-Aspartate => Fumarate. L-Aspartate <=> Fumarate + Ammonia (R00490, EC 4.3.1.1). Catalysed by aspartate ammonia-lyase: aspA1 (BCA_0641), aspA2 (BCA_1807).
- L-Aspartate <=> D-Aspartate (R00491, EC 5.1.1.13). Catalysed by aspartate racemase: BCA_2729.
- L-Aspartate <=> L-Asparagine. ATP + L-Aspartate + L-Glutamine + H2O <=> AMP + Diphosphate + L-Asparagine + L-Glutamate (R00578, EC 6.3.5.4). Catalysed by asparagine synthase (glutamine-hydrolysing): asnO3 (BCA_2334), asnO1 (BCA_1196), asnO2 (BCA_1764).
- L-Aspartate => N6-(1,2-Dicarboxyethyl)-AMP. GTP + IMP + L-Aspartate <=> GDP + Orthophosphate + N6-(1,2-Dicarboxyethyl)-AMP (R01135, EC 6.3.4.4). Catalysed by adenylosuccinate synthase: purA (BCA_5622).
- N6-(1,2-Dicarboxyethyl)-AMP => Fumarate. N6-(1,2-Dicarboxyethyl)-AMP <=> Fumarate + AMP (R01083, EC 4.3.2.2). Catalysed by adenylosuccinate lyase: purB (BCA_0364).
- L-Aspartate => N-Carbamoyl-L-aspartate. Carbamoyl phosphate + L-Aspartate <=> Orthophosphate + N-Carbamoyl-L-aspartate (R01397, EC 2.1.3.2). Catalysed by aspartate carbamoyltransferase catalytic subunit: pyrB (BCA_3990).
- L-Aspartate => N-(L-Arginino)succinate. ATP + L-Citrulline + L-Aspartate <=> AMP + Diphosphate + N-(L-Arginino)succinate (R01954, EC 6.3.4.5). Catalysed by argininosuccinate synthase: argG (BCA_4746).
- N-(L-Arginino)succinate => Fumarate. N-(L-Arginino)succinate <=> Fumarate + L-Arginine (R01086, EC 4.3.2.1). Catalysed by argininosuccinate lyase: argH (BCA_4745), argH1 (BCA_3643).

This pathway is Alanine, aspartate and glutamate metabolism - Bacillus cereus 03BB102.
KEGG pathway bcx00250
Class: Metabolism > Amino acid metabolism
